Pathway: Glycerolipid metabolism - Helicobacter pylori UM298
KEGG pathway hem00561
Organism: Helicobacter pylori UM298 (Prokaryotes > Bacteria > Campylobacterota > Helicobacter)
Genes are placed on KEGG's reference pathway by orthology. The organism may not use every step.
Class: Metabolism > Lipid metabolism

## Reactions
  1-Acyl-sn-glycerol 3-phosphate => Phosphatidate. Phosphatidate + CoA <=> 1-Acyl-sn-glycerol 3-phosphate + Acyl-CoA (R02241, EC 2.3.1.51). Catalysed by 1-acyl-sn-glycerol-3-phosphate acyltransferase: K748_03965.
  Acyl phosphate + sn-Glycerol 3-phosphate => 1-Acyl-sn-glycerol 3-phosphate. Acyl phosphate + sn-Glycerol 3-phosphate <=> 1-Acyl-sn-glycerol 3-phosphate + Orthophosphate (R12241, EC 2.3.1.275). Catalysed by acyl phosphate:glycerol-3-phosphate acyltransferase: K748_04780.
  1,2-Diacyl-sn-glycerol => Phosphatidate. ATP + 1,2-Diacyl-sn-glycerol <=> ADP + Phosphatidate (R02240, EC 2.7.1.107). Catalysed by diacylglycerol kinase (ATP): K748_00685.
  Glycerol <=> D-Glyceraldehyde. Glycerol + NADP+ <=> D-Glyceraldehyde + NADPH + H+ (R01041, EC 1.1.1.2). Catalysed by alcohol dehydrogenase (NADP+): K748_06770.
  Acyl-[acyl-carrier protein] => Acyl phosphate. Acyl-[acyl-carrier protein] + Orthophosphate <=> Acyl phosphate + Acyl-carrier protein (R12240, EC 2.3.1.274). Catalysed by phosphate acyltransferase: K748_03100.
